# Phenylalanine metabolism - Streptococcus suis 05ZYH33 (serotype 2)
KEGG pathway ssu00360
Organism: Streptococcus suis 05ZYH33 (serotype 2) (Prokaryotes > Bacteria > Bacilli > Streptococcus)
Derived from the reference map by orthology, which does not show that the pathway is active here.
Class: Metabolism > Amino acid metabolism

[Reactions]
* Phenylpyruvate <=> L-Phenylalanine. L-Phenylalanine + 2-Oxoglutarate <=> Phenylpyruvate + L-Glutamate (R00694, EC 2.6.1.9). Catalysed by histidinol-phosphate aminotransferase: SSU05_0821.
* 2-Phenylacetamide => Phenylacetic acid. 2-Phenylacetamide + H2O <=> Phenylacetic acid + Ammonia (R02540, EC 3.5.1.4). Catalysed by amidase: SSU05_0304.
